Tyrosine metabolism in Blautia gnavus ERR1022310
Subsystem of AGORA2 Blautia gnavus ERR1022310, a genome-scale metabolic model of Blautia gnavus ERR1022310, version 2.01. It holds 3 reactions and 5 genes.

1. prephenate dehydrogenase (PPND), EC 1.3.1.12
   NAD+ + Prephenate => 3-(4-hydroxyphenyl)pyruvate + CO2 + NADH  (cytosol)
   Genes: ERR1022310.contigs.RAST.CDS.1858
   MetaNetX MNXR4402

2. Tyrosine Transaminase (TYRTA), EC 2.6.1.1, 2.6.1.5, 2.6.1.57, 2.6.1.9
   2-Oxoglutarate + L-tyrosine <=> 3-(4-hydroxyphenyl)pyruvate + L-glutamate  (cytosol)
   Genes: (ERR1022310.contigs.RAST.CDS.1379 or ERR1022310.contigs.RAST.CDS.2665 or ERR1022310.contigs.RAST.CDS.2601) or ERR1022310.contigs.RAST.CDS.2601 or (unknown gene and ERR1022310.contigs.RAST.CDS.2602)
   KEGG R00734; MetaNetX MNXR105000

3. PrephenateNADP+ oxidoreductase(decarboxylating) (PPND2), EC 1.3.1.13
   NADP+ + Prephenate => 3-(4-hydroxyphenyl)pyruvate + CO2 + NADPH  (cytosol)
   Genes: ERR1022310.contigs.RAST.CDS.1858
   MetaNetX MNXR4403